# De Novo Triacylglycerol Biosynthesis TG(19:0/21:0/a-17:0) (SMP0033415, PW034317)

Organism: Homo sapiens
Category: Metabolic

## Summary
A triglyceride (TG, triacylglycerol, TAG, or triacylglyceride) is an ester derived from glycerol and three fatty acids. Triglycerides are the main constituents of body fat in humans and other animals, as well as vegetable fat. They are also present in the blood to enable the bidirectional transference of adipose fat and blood glucose from the liver, and are a major component of human skin oils. (Wikipedia) De novo biosynthesis of triglycerides is also known as the phosphatidic acid pathway, and it is mainly associated with the liver and adipose tissue. All membrane-localized enzymes are coloured dark green in the image. First, dihydroxyacetone phosphate (or glycerone phosphate) from glycolysis is used by the cytosolic enzyme glycerol-3-phosphate dehydrogenase [NAD(+)] to synthesize sn-glycerol 3-phosphate. Second, the mitochondrial outer membrane enzyme glycerol-3-phosphate acyltransferase esterifies an acyl-group to the sn-1 position of sn-glycerol 3-phosphate to form 1-acyl-sn-glycerol 3-phosphate (lysophosphatidic acid or LPA). The next three steps are localized to the endoplasmic reticulum membrane. The enzyme 1-acyl-sn-glycerol-3-phosphate acyltransferase converts LPA into phosphatidic acid (1,2-diacyl-sn-glycerol 3-phosphate) by esterifying an acyl-group to the sn-2 position of the glycerol backbone. Next, magnesium-dependent phosphatidate phosphatase catalyzes the conversion of phosphatidic acid into diacylglycerol. Last, the enzyme diacylglycerol O-acyltransferase synthesizes triacylglycerol from diacylglycerol and a fatty acyl-CoA.

## Proteins
Glycerol-3-phosphate acyltransferase 1, mitochondrial (GPAM, Q9HCL2); Glycerol-3-phosphate dehydrogenase [NAD(+)], cytoplasmic (GPD1, P21695); 1-acyl-sn-glycerol-3-phosphate acyltransferase alpha (AGPAT1, Q99943); Diacylglycerol O-acyltransferase 1 (DGAT1, O75907); Phosphatidate phosphatase LPIN1 (LPIN1, Q14693)

## Metabolites
Anteisoheptadecanoyl-CoA; Coenzyme A; DG(19:0/21:0/0:0); Dihydroxyacetone phosphate; Glycerol 3-phosphate; Heneicosanoyl-CoA; Hydrogen Ion; LPA(19:0/0:0); NAD; NADH; Nonadecanoyl-CoA; PA(19:0/21:0); Phosphate; TG(19:0/21:0/a-17:0); Water

## Reactions and transport
1. NADH + Dihydroxyacetone phosphate + Hydrogen Ion => NAD + Glycerol 3-phosphate; catalysed by Glycerol-3-phosphate dehydrogenase [NAD(+)], cytoplasmic (GPD1)
2. Nonadecanoyl-CoA + Glycerol 3-phosphate => Coenzyme A + LPA(19:0/0:0); catalysed by Glycerol-3-phosphate acyltransferase 1, mitochondrial (GPAM)
3. Heneicosanoyl-CoA + LPA(19:0/0:0) => Coenzyme A + PA(19:0/21:0); catalysed by 1-acyl-sn-glycerol-3-phosphate acyltransferase alpha (AGPAT1)
4. Water + PA(19:0/21:0) => DG(19:0/21:0/0:0) + Phosphate; catalysed by Phosphatidate phosphatase LPIN1 (LPIN1)
5. Anteisoheptadecanoyl-CoA + DG(19:0/21:0/0:0) => Coenzyme A + TG(19:0/21:0/a-17:0); catalysed by Diacylglycerol O-acyltransferase 1 (DGAT1)

## Linked pathways
Glycolysis via Dihydroxyacetone phosphate

## References
PMID 18238778, PMID 21873652, PMID 16214399, PMID 8944226, PMID 24549054, PMID 7772607, PMID 14702039, PMID 17974005